Arginine and proline metabolism in an organism or community that the file does not name
Subsystem of 262_or_mb1_mdr_rdr_dp_mb2_lib_bz_fix (JorgeAEP/JorgeEspejel_MasterThesis), a genome-scale metabolic model of an organism or community that the file does not name. It holds 41 reactions and 29 genes.
The model file names no subsystems; reactions are grouped by the subsystem or pathway that their identifiers have in BiGG, VMH, KEGG or MetaCyc, so a group may be only a fragment of its pathway.

1. Acetylornithine deacetylase (ACODA), EC 3.5.1.14, 3.5.1.16
   N2-Acetyl-L-ornithine + H2O → Acetate + Ornithine  (cytosol)
   Genes: HEJEAJ_01133 or HEJEAJ_03395

2. Ornithine carbamoyltransferase (OCBT), EC 2.1.3.3
   Carbamoyl phosphate + Ornithine ⇌ L-Citrulline + H+ + Phosphate  (cytosol)
   Genes: HEJEAJ_01130

3. Argininosuccinate synthase (ARGSS), EC 6.3.4.5
   L-Aspartate + ATP + L-Citrulline → AMP + N(omega)-(L-Arginino)succinate + H+ + Diphosphate  (cytosol)
   Genes: HEJEAJ_01131

4. Argininosuccinate lyase (ARGSL), EC 4.3.2.1
   N(omega)-(L-Arginino)succinate ⇌ L-Arginine + Fumarate  (cytosol)
   Genes: HEJEAJ_01137

5. Arginine decarboxylase (ARGDC), EC 4.1.1.19
   L-Arginine + H+ → Agmatine + CO2  (cytosol)
   Genes: HEJEAJ_03655

6. Agmatinase (AGMT), EC 3.5.3.11
   Agmatine + H2O → Putrescine + Urea  (cytosol)
   Genes: HEJEAJ_00267

7. Putrescine acetyltransferase (PTRCAT1), EC 2.3.1.57
   Acetyl-CoA + Putrescine → N Acetylputrescine + Coenzyme A + H+  (cytosol)
   Genes: HEJEAJ_03535

8. N acetylputrescine oxygen oxireductase  deaminating (APRTO2), EC 1.4.3.4
   N Acetylputrescine + H2O + O2 → Hydrogen peroxide + N4 Acetylaminobutanal + Ammonium  (cytosol)

9. N4 AcetylaminobutanalNAD oxidoreductase (NABTNO), EC 1.2.1.3
   H2O + N4 Acetylaminobutanal + Nicotinamide adenine dinucleotide → 4 Acetamidobutanoate + 2 H+ + Nicotinamide adenine dinucleotide - reduced  (cytosol)
   Genes: HEJEAJ_01078

10. Putrescine Transaminase (PTRCTA), EC 2.6.1.29, 2.6.1.82
   2-Oxoglutarate + Putrescine → 4-Aminobutanal + L-Glutamate  (cytosol)
   Genes: HEJEAJ_00912

11. Aminobutyraldehyde dehydrogenase (ABUTD), EC 1.2.1.-, 1.2.1.19, 1.2.1.3
   4-Aminobutanal + H2O + Nicotinamide adenine dinucleotide → 4-Aminobutanoate + 2 H+ + Nicotinamide adenine dinucleotide - reduced  (cytosol)
   Genes: HEJEAJ_00904

12. N-acetylglutamate synthase (ACGS), EC 2.3.1.1
   Acetyl-CoA + L-Glutamate → N-Acetyl-L-glutamate + Coenzyme A + H+  (cytosol)
   Genes: HEJEAJ_00385

13. Acetylornithine transaminase (ACOTA), EC 2.6.1.11
   N2-Acetyl-L-ornithine + 2-Oxoglutarate ⇌ N-Acetyl-L-glutamate 5-semialdehyde + L-Glutamate  (cytosol)
   Genes: HEJEAJ_00707 or HEJEAJ_02717

14. N-acetylornithine deacetylase (NACODA)
   N-Acetyl-L-glutamate 5-semialdehyde + H2O → Acetate + L-Glutamate 5-semialdehyde  (cytosol)
   Genes: HEJEAJ_01133

15. L-glutamate 5-semialdehyde dehydratase (spontaneous) (G5SADs)
   L-Glutamate 5-semialdehyde → 1-Pyrroline-5-carboxylate + H2O + H+  (cytosol)
   Genes: none (spontaneous)

16. 1-pyrroline-5-carboxylate dehydrogenase (P5CD), EC 1.2.1.88, 1.5.1.12
   1-Pyrroline-5-carboxylate + 2 H2O + Nicotinamide adenine dinucleotide → L-Glutamate + H+ + Nicotinamide adenine dinucleotide - reduced  (cytosol)
   Genes: HEJEAJ_03519

17. Glutamate 5-kinase (GLU5K), EC 2.7.2.11
   ATP + L-Glutamate → ADP + L-Glutamate 5-phosphate  (cytosol)
   Genes: HEJEAJ_01139

18. Glutamate-5-semialdehyde dehydrogenase (G5SD), EC 1.2.1.41
   L-Glutamate 5-phosphate + H+ + Nicotinamide adenine dinucleotide phosphate - reduced → L-Glutamate 5-semialdehyde + Nicotinamide adenine dinucleotide phosphate + Phosphate  (cytosol)
   Genes: HEJEAJ_01140

19. Ornithine transaminase (ORNTA), EC 2.6.1.13
   2-Oxoglutarate + Ornithine ⇌ L-Glutamate 5-semialdehyde + L-Glutamate  (cytosol)
   Genes: HEJEAJ_00707

20. 2-keto-4-methylthiobutyrate transamination (UNK3), EC 2.6.1.5, 2.6.1.57
   2-keto-4-methylthiobutyrate + L-Glutamate → 2-Oxoglutarate + L-Methionine  (cytosol)
   Genes: HEJEAJ_01722

21. L erythro 4 Hydroxyglutamate2 oxoglutarate aminotransferase (EHGLAT), EC 2.6.1.23
   2-Oxoglutarate + L erythro 4 Hydroxyglutamate → 4 Hydroxy 2 oxoglutarate + L-Glutamate  (cytosol)
   Genes: HEJEAJ_02261

22. Pyrroline-5-carboxylate reductase (P5CR), EC 1.5.1.2
   1-Pyrroline-5-carboxylate + 2 H+ + Nicotinamide adenine dinucleotide phosphate - reduced → Nicotinamide adenine dinucleotide phosphate + L-Proline  (cytosol)
   Genes: HEJEAJ_00522

23. Proline dehydrogenase (PROD2), EC 1.5.-.-, 1.5.99.8
   Flavin adenine dinucleotide oxidized + L-Proline → 1-Pyrroline-5-carboxylate + Flavin adenine dinucleotide reduced + H+  (cytosol)
   Genes: HEJEAJ_03519

24. Proline dehydrogenase (q8) (PROD3)
   L-Proline + Ubiquinone-8 → 1-Pyrroline-5-carboxylate + H+ + Ubiquinol-8  (cytosol)
   Genes: HEJEAJ_03519

25. PROR
   L-Proline ⇌ D-Proline  (cytosol)

26. Spermidine synthase (SPMS), EC 2.5.1.16
   S-Adenosylmethioninamine + Putrescine → 5-Methylthioadenosine + H+ + Spermidine  (cytosol)
   Genes: HEJEAJ_03654

27. 5  methylthioadenosine phosphorylase (MTAP), EC 2.4.2.28
   5-Methylthioadenosine + Phosphate → 5-Methylthio-5-deoxy-D-ribose 1-phosphate + Adenine  (cytosol)
   Genes: HEJEAJ_01045

28. 5-methylthioribose-1-phosphate isomerase (MTRI), EC 5.3.1.23
   5-Methylthio-5-deoxy-D-ribose 1-phosphate ⇌ 5-Methylthio-5-deoxy-D-ribulose 1-phosphate  (cytosol)
   Genes: HEJEAJ_01707

29. 5-Methylthio-5-deoxy-D-ribulose 1-phosphate dehydratase (MDRPD), EC 4.2.1.109
   5-Methylthio-5-deoxy-D-ribulose 1-phosphate → 2,3-diketo-5-methylthio-1-phosphopentane + H2O  (cytosol)
   Genes: HEJEAJ_01164 or HEJEAJ_01166

30. Arginine racemase (ARGR)
   L-Arginine ⇌ D-Arginine  (cytosol)

31. Adenosylmethionine decarboxylase (ADMDC), EC 4.1.1.50
   S-Adenosyl-L-methionine + H+ → S-Adenosylmethioninamine + CO2  (cytosol)
   Genes: HEJEAJ_00336

32. Arginine decarboxylase (ARGDCpp), EC 4.1.1.19
   L-Arginine + H+ → Agmatine + CO2  (periplasm)
   Genes: HEJEAJ_03655

33. Carbamoyl-phosphate synthase (glutamine-hydrolysing) (CBPS), EC 6.3.5.5
   2 ATP + L-Glutamine + H2O + Bicarbonate → 2 ADP + Carbamoyl phosphate + L-Glutamate + 2 H+ + Phosphate  (cytosol)
   Genes: HEJEAJ_01378 or HEJEAJ_01380 or (HEJEAJ_01378 and HEJEAJ_01380)

34. Trans-4-Hydroxy-L-proline:NAD+ 5-oxidoreductase Arginine and proline metabolism EC:1.5.1.2 (HPROx), EC 1.5.1.12
   Trans 4 Hydroxy L proline + Nicotinamide adenine dinucleotide ⇌ L 1 Pyrroline 3 hydroxy 5 carboxylate + 2 H+ + Nicotinamide adenine dinucleotide - reduced  (cytosol)

35. L-1-pyrroline-3-hydroxy-5-carboxylate dehydrogenase (PHCD), EC 1.2.1.88, 1.5.1.12
   L 1 Pyrroline 3 hydroxy 5 carboxylate + 2 H2O + Nicotinamide adenine dinucleotide → L erythro 4 Hydroxyglutamate + H+ + Nicotinamide adenine dinucleotide - reduced  (cytosol)
   Genes: HEJEAJ_03519

36. PY5CDHE
   L 1 Pyrroline 3 hydroxy 5 carboxylate + 2 H2O + Nicotinamide adenine dinucleotide phosphate → L erythro 4 Hydroxyglutamate + H+ + Nicotinamide adenine dinucleotide phosphate - reduced  (cytosol)
   Genes: HEJEAJ_03519

37. Oxoarginine decarboxylase (OARGDC), EC 4.1.1.75
   2-Oxoarginine + H+ → CO2 + 4-Guanidinobutanal  (cytosol)

38. 4 Guanidinobutanoate (GDBTALDH), EC 1.2.1.54
   4-Guanidinobutanal + H2O + Nicotinamide adenine dinucleotide → 4 Guanidinobutanoate + 2 H+ + Nicotinamide adenine dinucleotide - reduced  (cytosol)
   Genes: HEJEAJ_00904

39. 4-Guanidinobutanoate amidinohydrolase (GUDBUTNAH), EC 3.5.3.7
   4 Guanidinobutanoate + H2O → 4-Aminobutanoate + Urea  (cytosol)

40. Succinate-semialdehyde dehydrogenase (NAD) (SSALx), EC 1.2.1.16, 1.2.1.24
   H2O + Nicotinamide adenine dinucleotide + Succinic semialdehyde → 2 H+ + Nicotinamide adenine dinucleotide - reduced + Succinate  (cytosol)
   Genes: HEJEAJ_00918

41. Succinate-semialdehyde dehydrogenase (NADP) (SSALy), EC 1.2.1.16, 1.2.1.79
   H2O + Nicotinamide adenine dinucleotide phosphate + Succinic semialdehyde → 2 H+ + Nicotinamide adenine dinucleotide phosphate - reduced + Succinate  (cytosol)
   Genes: HEJEAJ_00918